One subsystem of 102611.3 (emmamglass/PATHGENN), a genome-scale metabolic model of Helicobacter pylori J166: 8 reactions and 3 genes.
The model file names no subsystems; reactions are grouped by the subsystem or pathway that their identifiers have in BiGG, VMH, KEGG or MetaCyc, so a group may be only a fragment of its pathway.
Identifiers like hpy:HP1468 are KEGG genes, often of other species, which seem to stand in for this genome's matching genes.

1. Valine Transaminase, EC 2.6.1.42, 2.6.1.6
   L-Valine + 2-Oxoglutarate ⇌ L-Glutamate + 3-Methyl-2-oxobutanoate  (cytosol)
   Genes: hpy:HP1468

2. Isoleucine Transaminase, EC 2.6.1.42
   L-Isoleucine + 2-Oxoglutarate ⇌ L-Glutamate + 3MOP  (cytosol)
   Genes: hpy:HP1468

3. BRANCHED-CHAINAMINOTRANSFERLEU-RXN, EC 2.6.1.42, 2.6.1.6, 2.6.1.67
   L-Leucine + 2-Oxoglutarate ⇌ L-Glutamate + 4MOP  (cytosol)
   Genes: hpy:HP1468

4. 3-methyl-2-oxobutanoate dehydrogenase, 4-Methyl-2-oxopentanoate transforming, EC 1.2.4.4
   TPP + 4MOP + H+ ⇌ 3-Methyl-1-hydroxybutyl-TPP + CO2  (cytosol)
   Genes: vbs:EGM51_15505

5. 3-methyl-2-oxobutanoate dehydrogenase, 3-Methyl-2-oxopentanoate transforming, EC 1.2.4.4
   3MOP + TPP + H+ ⇌ 2-Methyl-1-hydroxybutyl-TPP + CO2  (cytosol)
   Genes: vbs:EGM51_15505

6. 3-methyl-2-oxobutanoate dehydrogenase, EC 1.2.4.4
   TPP + H+ + 3-Methyl-2-oxobutanoate ⇌ CO2 + 2-Methyl-1-hydroxypropyl-TPP  (cytosol)
   Genes: vbs:EGM51_15505

7. 3-methyl-2-oxobutanoate dehydrogenase, 2-Methyl-1-hydroxypropyl-ThPP transforming, EC 1.2.4.4
   2-Methyl-1-hydroxypropyl-TPP + Lipoamide ⇌ TPP + S-(2-Methylpropionyl)-dihydrolipoamide  (cytosol)
   Genes: vbs:EGM51_15505

8. 3-Hydroxy-2-methylpropanoate:NAD+ oxidoreductase, EC 1.1.1.31, 1.1.1.35
   (2R)-3-hydroxy-2-methylpropanoate + NAD ⇌ (2S)-2-methyl-3-oxopropanoate + NADH + H+  (cytosol)
   Genes: hpl:HPB8_843

Subsystem: Valine, leucine and isoleucine degradation